Pyrimidine metabolism in Shewanella frigidimarina (strain NCIMB 400)
Subsystem of Path2Models BMID000000140549, a genome-scale metabolic model of Shewanella frigidimarina (strain NCIMB 400). It holds 76 reactions and 85 genes.
The model assigns no subsystems; reactions are grouped by the KEGG pathway of their KEGG reaction, so a group may be only a fragment of its pathway. Arrows are two-way because the pipeline did not curate directions.

reaction | equation | compartment | EC | gene rule | PMID
ATP:UMP phosphotransferase | UDP + ADP <-> ATP + UMP(2-) | intracellular | 2.7.4.14, 2.7.4.22, 2.7.4.25, 2.7.4.4 | pyrH [Sfri_1272] or cmk [Sfri_2124] or MetaCyc_GIXS_1324_MONOMER or MetaCyc_GIXS_2198_MONOMER | -
UMP:diphosphate phospho-alpha-D-ribosyltransferase | uracil + 5-phosphoribosyl diphosphate <-> diphosphate(3-) + UMP(2-) | intracellular | 2.4.2.9 | upp [Sfri_1453] or MetaCyc_GIXS_1506_MONOMER | -
Orotidine-5'-phosphate:diphosphate phospho-alpha-D-ribosyl-transferase | orotate + 5-phosphoribosyl diphosphate <-> diphosphate(3-) + orotidine 5'-phosphate(3-) | intracellular | 2.4.2.10 | pyrE [Sfri_3835] or MetaCyc_GIXS_3963_MONOMER | -
orotidine-5'-phosphate carboxy-lyase (UMP-forming) | H(+) + orotidine 5'-phosphate(3-) <-> CO(2) + UMP(2-) | intracellular | 4.1.1.23 | pyrF [Sfri_2119] or MetaCyc_GIXS_2193_MONOMER | -
ATP:uridine 5'-phosphotransferase | H(+) + ADP + UMP(2-) <-> uridine + ATP | intracellular | 2.7.1.48 | udk [Sfri_2244] or MetaCyc_GIXS_2327_MONOMER | -
UTP:uridine 5'-phosphotransferase | 2 H(+) + UDP + UMP(2-) <-> UTP (3-) + uridine | intracellular | 2.7.1.48 | udk [Sfri_2244] | -
GTP:uridine 5'-phosphotransferase | H(+) + uridine + GTP <-> H(+) + GDP(2-) + UMP(2-) | intracellular | 2.7.1.48 | udk [Sfri_2244] or MetaCyc_GIXS_2327_MONOMER | -
GTP:cytidine 5'-phosphotransferase | H(+) + cytidine + GTP <-> H(+) + GDP(2-) + CMP | intracellular | 2.7.1.-, 2.7.1.48 | udk [Sfri_2244] | -
ITP:uridine 5'-phosphotransferase | 2 H(+) + UMP(2-) + IDP <-> uridine + ITP(3-) | intracellular | 2.7.1.48 | udk [Sfri_2244] | -
ITP:cytidine 5'-phosphotransferase | 2 H(+) + CMP + IDP <-> cytidine + ITP(3-) | intracellular | 2.7.1.48 | udk [Sfri_2244] | -
ATP:cytidine 5'-phosphotransferase | H(+) + CMP + ADP <-> ATP + cytidine | intracellular | 2.7.1.-, 2.7.1.48, 2.7.1.76 | udk [Sfri_2244] | -
UTP:cytidine 5'-phosphotransferase | 2 H(+) + UDP + CMP <-> UTP (3-) + cytidine | intracellular | 2.7.1.48 | udk [Sfri_2244] | -
dATP:cytidine 5'-phosphotransferase | H(+) + CMP + dADP <-> dATP + cytidine | intracellular | 2.7.1.48 | udk [Sfri_2244] | -
dGTP:cytidine 5'-phosphotransferase | 2 H(+) + CMP + dGDP <-> cytidine + dGTP(3-) | intracellular | 2.7.1.48 | udk [Sfri_2244] | -
dTTP:cytidine 5'-phosphotransferase | 2 H(+) + dTDP + CMP <-> cytidine + dTTP(3-) | intracellular | 2.7.1.48 | udk [Sfri_2244] | -
dCTP:cytidine 5'-phosphotransferase | 2 H(+) + CMP + dCDP <-> cytidine + dCTP(3-) | intracellular | 2.7.1.48 | udk [Sfri_2244] | -
dUTP:cytidine 5'-phosphotransferase | 2 H(+) + CMP + dUDP <-> cytidine + dUTP(3-) | intracellular | 2.7.1.48 | udk [Sfri_2244] | -
Cytidine-5'-monophosphate phosphohydrolase | H2O + CMP <-> cytidine + phosphate | intracellular | 3.1.3.1, 3.1.3.2, 3.1.3.5 | surE [Sfri_1057] or SFRI_RS05735 [Sfri_1111] or yfbR [Sfri_1906] or ushA [Sfri_2309] | -
Cytidine aminohydrolase | H(+) + H2O + cytidine <-> NH4(+) + uridine | intracellular | 3.5.4.5 | cdd [Sfri_1637] or MetaCyc_GIXS_1702_MONOMER | -
CTP aminohydrolase | H(+) + H2O + CTP(3-) <-> UTP (3-) + NH4(+) | intracellular | 3.5.4.13 | dcd [Sfri_2243] | -
UTP:ammonia ligase (ADP-forming) | 2 H(+) + CTP(3-) + ADP + phosphate <-> UTP (3-) + NH4(+) + ATP | intracellular | 6.3.4.2 | SFRI_RS05405 [Sfri_1051] | -
dCTP aminohydrolase | H(+) + H2O + dCTP(3-) <-> NH4(+) + dUTP(3-) | intracellular | 3.5.4.13, 3.5.4.14 | dcd [Sfri_2243] or MetaCyc_GIXS_2326_MONOMER | -
dUTP:uridine 5'-phosphotransferase | 2 H(+) + dUDP + UMP(2-) <-> uridine + dUTP(3-) | intracellular | 2.7.1.48 | udk [Sfri_2244] | -
2'-Deoxyuridine 5'-triphosphate:oxydized-thioredoxin 2'-oxidoreductase | thioredoxin disulfide + H2O + dUTP(3-) <-> UTP (3-) + thioredoxin | intracellular | 1.17.4.2 | nrdD [Sfri_2443] | -
2'-Deoxyuridine 5'-diphosphate:oxidized-thioredoxin 2'-oxidoreductase | thioredoxin + UDP <-> thioredoxin disulfide + H2O + dUDP | intracellular | 1.17.4.1 | nrdA [Sfri_2133] or nrdB [Sfri_2134] or MetaCyc_GIXS_2207_MONOMER or MetaCyc_GIXS_2208_MONOMER | -
ATP:dUDP phosphotransferase | H(+) + ATP + dUDP <-> dUTP(3-) + ADP | intracellular | 2.7.4.6 | ndk [Sfri_2417] | -
dUTP nucleotidohydrolase | H2O + dUTP(3-) <-> H(+) + diphosphate(3-) + dUMP | intracellular | 3.6.1.19, 3.6.1.23 | dut [Sfri_3830] or rdgB [Sfri_2865] or MetaCyc_GIXS_3509_MONOMER or MetaCyc_GIXS_3958_MONOMER | -
dCMP aminohydrolase | H(+) + H2O + dCMP(2-) <-> NH4(+) + dUMP | intracellular | 3.5.4.12, 3.5.4.14 | SFRI_RS18360 [Sfri_3571] or MetaCyc_GIXS_1189_MONOMER or MetaCyc_GIXS_3688_MONOMER | -
ATP:dUMP phosphotransferase | dUDP + ADP <-> dUMP + ATP | intracellular | 2.7.4.14, 2.7.4.22, 2.7.4.25, 2.7.4.4, 2.7.4.9, 2.7.4.- | tmk [Sfri_2240] | -
ATP:deoxyuridine 5'-phosphotransferase | H(+) + dUMP + ADP <-> ATP + 2'-deoxyuridine | intracellular | 2.7.1.21, 2.7.1.76 | SFRI_RS14210 [Sfri_2745] or MetaCyc_GIXS_2856_MONOMER | -
Deoxycytidine aminohydrolase | H(+) + H2O + 2'-deoxycytidine <-> NH4(+) + 2'-deoxyuridine | intracellular | 3.5.4.14, 3.5.4.5 | cdd [Sfri_1637] or MetaCyc_GIXS_1702_MONOMER | -
deoxyuridine:orthophosphate 2-deoxy-D-ribosyltransferase | 2'-deoxyuridine + phosphate <-> uracil + 2-deoxy-alpha-D-ribose 1-phosphate(2-) | intracellular | 2.4.2.1, 2.4.2.2, 2.4.2.23, 2.4.2.4 | deoD [Sfri_1005] or deoA [Sfri_1003] or MetaCyc_GIXS_1046_MONOMER | -
thymidine:phosphate deoxy-alpha-D-ribosyltransferase | thymidine + phosphate <-> thymine + 2-deoxy-alpha-D-ribose 1-phosphate(2-) | intracellular | 2.4.2.2, 2.4.2.4 | deoA [Sfri_1003] or MetaCyc_GIXS_1046_MONOMER | -
Uridine:phosphate alpha-D-ribosyltransferase | uridine + phosphate <-> uracil + alpha-D-ribose 1-phosphate(2-) | intracellular | 2.4.2.2, 2.4.2.3 | udp [Sfri_3403] or MetaCyc_GIXS_3520_MONOMER | -
Cytosine aminohydrolase | H(+) + H2O + cytosine <-> NH4(+) + uracil | intracellular | 3.5.4.1 | - | -
uracil hydro-lyase (adding D-ribose 5-phosphate;pseudouridine-5'-phosphate-forming) | H2O + pseudouridine 5'-phosphate(2-) <-> uracil + D-ribose 5-phosphate | intracellular | 3.2.-.-, 4.2.1.70 | MetaCyc_GIXS_538_MONOMER or MetaCyc_GIXS_693_MONOMER or MetaCyc_GIXS_1034_MONOMER or MetaCyc_GIXS_1099_MONOMER or MetaCyc_GIXS_1313_MONOMER or MetaCyc_GIXS_1447_MONOMER or MetaCyc_GIXS_2341_MONOMER | -
5,10-Methylenetetrahydrofolate:dUMP C-methyltransferase | (6R)-5,10-methylenetetrahydrofolate + dUMP <-> dTMP + dihydrofolate(2-) | intracellular | 2.1.1.45 | SFRI_RS15205 [Sfri_2942] or MetaCyc_GIXS_3055_MONOMER | -
ATP:dTMP phosphotransferase | dTDP + ADP <-> dTMP + ATP | intracellular | 2.7.4.12, 2.7.4.9 | tmk [Sfri_2240] or MetaCyc_GIXS_2323_MONOMER | -
Thymidylate 5'-phosphohydrolase | H2O + dTMP <-> thymidine + phosphate | intracellular | 3.1.3.35, 3.1.3.5 | surE [Sfri_1057] or SFRI_RS05735 [Sfri_1111] or yfbR [Sfri_1906] or ushA [Sfri_2309] | -
ATP:thymidine 5'-phosphotransferase | H(+) + dTMP + ADP <-> ATP + thymidine | intracellular | 2.7.1.21 | SFRI_RS14210 [Sfri_2745] or MetaCyc_GIXS_2856_MONOMER | -
UTP:RNA uridylyltransferase | diphosphate(3-) + A 3'-phosphopolynucleotide <-> UTP (3-) + A 3'-phosphopolynucleotide | intracellular | 2.7.7.48, 2.7.7.52, 2.7.7.6 | rpoB [Sfri_0141] or rpoC [Sfri_0142] or SFRI_RS00915 [Sfri_0173] or rpoZ [Sfri_0364] | -
polyribonucleotide:phosphate uridylyltransferase | UDP + A 3'-phosphopolynucleotide <-> A 3'-phosphopolynucleotide + phosphate | intracellular | 2.7.7.8 | pnp [Sfri_0995] | -
CTP:RNA cytidylyltransferase (DNA-directed) | A 3'-phosphopolynucleotide + CTP(3-) <-> diphosphate(3-) + A 3'-phosphopolynucleotide | intracellular | 2.7.7.48, 2.7.7.6 | rpoB [Sfri_0141] or rpoC [Sfri_0142] or SFRI_RS00915 [Sfri_0173] or rpoZ [Sfri_0364] | -
polyribonucleotide:phosphate cytidylyltransferase | CDP + A 3'-phosphopolynucleotide <-> A 3'-phosphopolynucleotide + phosphate | intracellular | 2.7.7.8 | pnp [Sfri_0995] | -
Deoxycytidine triphosphate:DNA deoxynucleotidyltransferase (DNA-directed) | diphosphate(3-) + DNA <-> dCTP(3-) + DNA | intracellular | 2.7.7.7 | dnaN [Sfri_0002] or holA [Sfri_0703] or SFRI_RS04715 [Sfri_0917] or dnaE [Sfri_1285] or SFRI_RS07965 [Sfri_1549] or SFRI_RS09310 [Sfri_1810] or dnaQ [Sfri_2204] or holB [Sfri_2239] or dnaX [Sfri_2407] or polA [Sfri_3943] or SFRI_RS20885 [Sfri_4061] | -
dCTP:uridine 5'-phosphotransferase | 2 H(+) + dCDP + UMP(2-) <-> uridine + dCTP(3-) | intracellular | 2.7.1.48 | udk [Sfri_2244] | -
2'-Deoxyuridine 5'-triphosphate:oxydized-thioredoxin 2'-oxidoreductase | thioredoxin + CTP(3-) <-> thioredoxin disulfide + H2O + dCTP(3-) | intracellular | 1.17.4.2 | nrdD [Sfri_2443] | -
ATP:dCDP phosphotransferase | H(+) + ATP + dCDP <-> dCTP(3-) + ADP | intracellular | 2.7.4.6 | ndk [Sfri_2417] or MetaCyc_GIXS_2500_MONOMER | -
NADPH:oxidized-thioredoxin oxidoreductase | H(+) + thioredoxin disulfide + NADPH <-> thioredoxin + NADP(+) | intracellular | 1.6.4.5, 1.8.1.9 | trxB [Sfri_1932] | -
2'-Deoxycytidine diphosphate:oxidized-thioredoxin 2'-oxidoreductase | thioredoxin + CDP <-> thioredoxin disulfide + H2O + dCDP | intracellular | 1.17.4.1 | nrdA [Sfri_2133] or nrdB [Sfri_2134] | -
ATP:dCMP phosphotransferase | dCDP + ADP <-> dCMP(2-) + ATP | intracellular | 2.7.4.14, 2.7.4.25, 2.7.4.- | cmk [Sfri_2124] or MetaCyc_GIXS_2198_MONOMER | -
2'-Deoxycytidine 5'-monophosphate phosphohydrolase | H2O + dCMP(2-) <-> 2'-deoxycytidine + phosphate | intracellular | 3.1.3.-, 3.1.3.5 | surE [Sfri_1057] or SFRI_RS05735 [Sfri_1111] or yfbR [Sfri_1906] or ushA [Sfri_2309] | -
dCDP nucleotidohydrolase | H2O + dCDP <-> H(+) + dCMP(2-) + phosphate | intracellular | 3.6.1.12, 3.6.1.15, 3.6.1.19, 3.6.1.6, 3.6.1.9 | cmk [Sfri_2124] | -
dATP:uridine 5'-phosphotransferase | H(+) + dADP + UMP(2-) <-> dATP + uridine | intracellular | 2.7.1.48 | udk [Sfri_2244] | -
dGTP:uridine 5'-phosphotransferase | 2 H(+) + dGDP + UMP(2-) <-> uridine + dGTP(3-) | intracellular | 2.7.1.48 | udk [Sfri_2244] | -
dTTP:uridine 5'-phosphotransferase | 2 H(+) + dTDP + UMP(2-) <-> uridine + dTTP(3-) | intracellular | 2.7.1.48 | udk [Sfri_2244] | -
deoxythymidine triphosphate:DNA deoxynucleotidyltransferase (DNA-directed) | diphosphate(3-) + DNA <-> dTTP(3-) + DNA | intracellular | 2.7.7.7 | dnaN [Sfri_0002] or holA [Sfri_0703] or SFRI_RS04715 [Sfri_0917] or dnaE [Sfri_1285] or SFRI_RS07965 [Sfri_1549] or SFRI_RS09310 [Sfri_1810] or dnaQ [Sfri_2204] or holB [Sfri_2239] or dnaX [Sfri_2407] or polA [Sfri_3943] or SFRI_RS20885 [Sfri_4061] | -
ATP:dTDP phosphotransferase | H(+) + dTDP + ATP <-> dTTP(3-) + ADP | intracellular | 2.7.4.6 | ndk [Sfri_2417] or MetaCyc_GIXS_2500_MONOMER | -
Uridine 5'-monophosphate phosphohydrolase | H2O + UMP(2-) <-> uridine + phosphate | intracellular | 3.1.3.1, 3.1.3.2, 3.1.3.25, 3.1.3.31, 3.1.3.5, 3.1.4.16 | surE [Sfri_1057] or SFRI_RS05735 [Sfri_1111] or yfbR [Sfri_1906] or ushA [Sfri_2309] | -
Uridine triphosphate pyrophosphohydrolase | H(+) + diphosphate(3-) + UMP(2-) <-> UTP (3-) + H2O | intracellular | 3.1.3.31, 3.1.4.1, 3.6.1.19, 3.6.1.23, 3.6.1.8, 3.6.1.9 | mazG [Sfri_1050] or rdgB [Sfri_2865] | -
ATP:UDP phosphotransferase | H(+) + UDP + ATP <-> UTP (3-) + ADP | intracellular | 2.7.4.6 | ndk [Sfri_2417] or MetaCyc_GIXS_2500_MONOMER | -
UTP:L-glutamine amido-ligase (ADP-forming) | 2 H(+) + CTP(3-) + ADP + L-glutamate + phosphate <-> UTP (3-) + H2O + ATP + L-glutamine zwitterion | intracellular | 6.3.4.2 | SFRI_RS05405 [Sfri_1051] or MetaCyc_GIXS_1094_MONOMER | -
hydrogen-carbonate:L-glutamine amido-ligase (ADP-forming, carbamate-phosphorylating) | H2O + 2 ATP + L-glutamine zwitterion + bicarbonate <-> 2 H(+) + carbamoyl phosphate(2-) + 2 ADP + L-glutamate + phosphate | intracellular | 6.3.5.5 | carA [Sfri_0975] or carB [Sfri_0976] or MetaCyc_GIXS_571_MONOMER or MetaCyc_GIXS_2841_MONOMER or MetaCyc_GIXS_1015_MONOMER or MetaCyc_GIXS_1016_MONOMER | -
carbamoyl-phosphate:L-aspartate carbamoyltransferase | H(+) + N-carbamoyl-L-aspartate(2-) + phosphate <-> carbamoyl phosphate(2-) + L-aspartate(1-) | intracellular | 2.1.3.2 | SFRI_RS15395 [Sfri_2979] or MetaCyc_GIXS_3092_MONOMER | -
CTP diphosphohydrolase (diphosphate-forming) | H2O + CTP(3-) <-> H(+) + diphosphate(3-) + CMP | intracellular | 3.6.1.-, 3.6.1.19, 3.6.1.8 | mazG [Sfri_1050] | -
UDP-glucose glucophosphohydrolase | H2O + UDP-D-glucose(2-) <-> 2 H(+) + UMP(2-) + alpha-D-glucose 1-phosphate(2-) | intracellular | 3.6.1.45, 3.6.1.8, 3.6.1.9 | mazG [Sfri_1050] | -
(S)-dihydroorotate:fumarate oxidoreductase | orotate + succinate(2-) <-> (S)-dihydroorotate + fumarate(2-) | intracellular | 1.3.98.1 | pyrD [Sfri_2220] or MetaCyc_GIXS_2303_MONOMER | -
(S)-dihydroorotate amidohydrolase | H2O + (S)-dihydroorotate <-> H(+) + N-carbamoyl-L-aspartate(2-) | intracellular | 3.5.2.3 | pyrC [Sfri_0589] or MetaCyc_GIXS_613_MONOMER | -
(S)-dihydroorotate:quinone oxidoreductase | orotate + a quinol <-> a quinone + (S)-dihydroorotate | intracellular | 1.3.5.2 | pyrD [Sfri_2220] | -
(S)-dihydroorotate:NAD+ oxidoreductase | H(+) + NADH(2-) + orotate <-> (S)-dihydroorotate + NAD(+) | intracellular | 1.3.1.14, 1.3.3.2, 1.3.99.11 | pyrD [Sfri_2220] or MetaCyc_GIXS_2303_MONOMER | -
2',3'-Cyclic UMP 3'-nucleotidohydrolase | H2O + 2',3'-cyclic UMP <-> H(+) + 3'-UMP | intracellular | 3.1.4.16 | SFRI_RS12010 [Sfri_2335] | -
2',3'-Cyclic CMP 3'-nucleotidohydrolase | H2O + 2',3'-cyclic CMP <-> H(+) + 3'-CMP | intracellular | 3.1.4.16 | SFRI_RS12010 [Sfri_2335] | -
ATP:pseudouridine 5'-phosphotransferase | H(+) + pseudouridine 5'-phosphate(2-) + ADP <-> ATP + pseudouridine | intracellular | 2.7.1.83 | - | -
ATP:CDP phosphotransferase | H(+) + CDP + ATP <-> CTP(3-) + ADP | intracellular | 2.7.4.3, 2.7.4.6 | ndk [Sfri_2417] or MetaCyc_GIXS_2500_MONOMER | -
CTP phosphohydrolase | H2O + CTP(3-) <-> H(+) + CDP + phosphate | intracellular | 3.1.3.2, 3.1.3.8, 3.1.4.16, 3.1.4.37, 3.6.1.15, 3.6.1.28, 3.6.1.3, 3.6.1.5, 3.6.1.6, 3.6.1.9, 3.6.3.44, 3.6.4.1, 3.6.4.12, 3.6.4.13, 3.6.4.2, 3.6.4.8, 3.6.4.9 | - | -
ATP:CMP phosphotransferase | CDP + ADP <-> ATP + CMP | intracellular | 2.7.4.14, 2.7.4.25, 2.7.4.3 | cmk [Sfri_2124] or MetaCyc_GIXS_2198_MONOMER | -

Genes: nrdA, nrdB, MetaCyc_GIXS_2207_MONOMER, MetaCyc_GIXS_2208_MONOMER, pyrH, cmk, MetaCyc_GIXS_1324_MONOMER, MetaCyc_GIXS_2198_MONOMER, carA, carB, MetaCyc_GIXS_571_MONOMER, MetaCyc_GIXS_2841_MONOMER, MetaCyc_GIXS_1015_MONOMER, MetaCyc_GIXS_1016_MONOMER, SFRI_RS15395, MetaCyc_GIXS_3092_MONOMER, pyrC, MetaCyc_GIXS_613_MONOMER, pyrD, MetaCyc_GIXS_2303_MONOMER, pyrE, MetaCyc_GIXS_3963_MONOMER, pnp, rpoB, rpoC, SFRI_RS00915, rpoZ, ndk, MetaCyc_GIXS_2500_MONOMER, dcd, SFRI_RS05405, MetaCyc_GIXS_1094_MONOMER, upp, MetaCyc_GIXS_1506_MONOMER, udk, MetaCyc_GIXS_2327_MONOMER, surE, SFRI_RS05735, yfbR, ushA, udp, MetaCyc_GIXS_3520_MONOMER, cdd, MetaCyc_GIXS_1702_MONOMER, trxB, nrdD, MetaCyc_GIXS_2326_MONOMER, dnaN, holA, SFRI_RS04715, dnaE, SFRI_RS07965, SFRI_RS09310, dnaQ, holB, dnaX, polA, SFRI_RS20885, SFRI_RS18360, MetaCyc_GIXS_1189_MONOMER, MetaCyc_GIXS_3688_MONOMER, dut, rdgB, MetaCyc_GIXS_3509_MONOMER, MetaCyc_GIXS_3958_MONOMER, tmk, SFRI_RS14210, MetaCyc_GIXS_2856_MONOMER, deoD, deoA, MetaCyc_GIXS_1046_MONOMER, SFRI_RS15205, MetaCyc_GIXS_3055_MONOMER, MetaCyc_GIXS_2323_MONOMER, pyrF, MetaCyc_GIXS_2193_MONOMER, mazG, SFRI_RS12010, MetaCyc_GIXS_538_MONOMER, MetaCyc_GIXS_693_MONOMER, MetaCyc_GIXS_1034_MONOMER, MetaCyc_GIXS_1099_MONOMER, MetaCyc_GIXS_1313_MONOMER, MetaCyc_GIXS_1447_MONOMER, MetaCyc_GIXS_2341_MONOMER